GEM_ADVE_OB3b_sMMO (junwony/OB3b_GEM): Pantothenate and CoA biosynthesis
Organism: an organism or community that the file does not name
11 reactions and 9 genes.
The model file names no subsystems; reactions are grouped by the subsystem or pathway that their identifiers have in BiGG, VMH, KEGG or MetaCyc, so a group may be only a fragment of its pathway.

1. CoA:apo-[acyl-carrier-protein] pantetheinephosphotransferase, EC 2.7.8.-, 2.7.8.7
   CoA + apo-ACP <=> Adenosine 3-5-bisphosphate + ACP  (cytosol)
   Genes: ADVE02_v2_12310

2. ATP:pantothenate 4'-phosphotransferase, EC 2.7.1.33
   ATP + PAN <=> ADP + H+ + 4-phosphopantothenate  (cytosol)
   Genes: ADVE02_v2_13551

3. (R)-4'-Phosphopantothenate:L-cysteine ligase, EC 6.3.2.5
   CTP + L-Cysteine + 4-phosphopantothenate => PPi + CMP + 2 H+ + (R)-4'-Phosphopantothenoyl-L-cysteine  (cytosol)
   Genes: ADVE02_v2_10659

4. N-[(R)-4'-Phosphopantothenoyl]-L-cysteine carboxy-lyase, EC 4.1.1.36
   H+ + (R)-4'-Phosphopantothenoyl-L-cysteine => CO2 + Phosphopantetheine  (cytosol)
   Genes: ADVE02_v2_10659

5. ATP:pantetheine-4'-phosphate adenylyltransferase, EC 2.7.7.3
   ATP + Phosphopantetheine <=> PPi + Dephospho-CoA  (cytosol)
   Genes: ADVE02_v2_10345

6. ATP:dephospho-CoA 3'-phosphotransferase, EC 2.7.1.24
   ATP + Dephospho-CoA => ADP + CoA + H+  (cytosol)
   Genes: ADVE02_v2_12443

7. (R)-4'-Phosphopantothenate:L-cysteine ligase, EC 6.3.2.5, 6.3.2.51
   ATP + L-Cysteine + 4-phosphopantothenate => PPi + AMP + 2 H+ + (R)-4'-Phosphopantothenoyl-L-cysteine  (cytosol)
   Genes: ADVE02_v2_10659

8. (R)-Pantoate:NADP+ 2-oxidoreductase, EC 1.1.1.169
   NADP + Pantoate <=> NADPH + H+ + 2-Dehydropantoate  (cytosol)
   Genes: ADVE02_v2_13727 or ADVE02_v2_10411

9. 5,10-Methylenetetrahydrofolate:3-methyl-2-oxobutanoate hydroxymethyltransferase, EC 2.1.2.11
   H2O + 3-Methyl-2-oxobutanoate + 5-10-Methylenetetrahydrofolate <=> Tetrahydrofolate + 2-Dehydropantoate  (cytosol)
   Genes: ADVE02_v2_12291

10. 2,3-Dihydroxy-3-methylbutanoate:NADP+ oxidoreductase (isomerizing), EC 1.1.1.86
   NADPH + H+ + ALCTT <=> NADP + 2,3-Dihydroxy-isovalerate  (cytosol)
   Genes: ADVE02_v2_13727

11. 2,3-Dihydroxy-3-methylbutanoate hydro-lyase, EC 4.2.1.9
   2,3-Dihydroxy-isovalerate => H2O + 3-Methyl-2-oxobutanoate  (cytosol)
   Genes: ADVE02_v2_14345